Parageobacillus_toebii_MAG_03__testmultiplegenomes_RAST_fbamodel_SEED_model (TheMEMOLab/SalmonMicrobialGenomeAtlas_SMGA): Methane metabolism
Organism: Parageobacillus toebii
4 reactions and 3 genes.
The model file names no subsystems; reactions are grouped by the subsystem or pathway that their identifiers have in BiGG, VMH, KEGG or MetaCyc, so a group may be only a fragment of its pathway.

1. S-(hydroxymethyl)glutathione synthase, EC 4.4.1.22
   GSH + Formaldehyde <-> S-(Hydroxymethyl)glutathione  (cytosol_0)
   Genes: unknown gene

2. ATP:D-fructose-6-phosphate 1-phosphotransferase, EC 2.7.1.11
   ATP + D-fructose-6-phosphate -> ADP + H+ + D-fructose-1,6-bisphosphate  (cytosol_0)
   Genes: Parageobacillus_toebii_MAG_03__testmultiplegenomes.RAST.CDS.1495

3. D-Fructose-1,6-bisphosphate 1-phosphohydrolase, EC 3.1.3.11
   H2O + D-fructose-1,6-bisphosphate -> Phosphate + D-fructose-6-phosphate  (cytosol_0)
   Genes: Parageobacillus_toebii_MAG_03__testmultiplegenomes.RAST.CDS.1636

4. D fructose 1 6 bisphosphate D glyceraldehyde 3 phosphate lyase glycerone phosphate forming, EC 4.1.2.13
   D-fructose-1,6-bisphosphate <-> Glycerone-phosphate + Glyceraldehyde3-phosphate  (cytosol_0)
   Genes: Parageobacillus_toebii_MAG_03__testmultiplegenomes.RAST.CDS.1639